One subsystem of Path2Models BMID000000141323, a genome-scale metabolic model of Streptococcus pasteurianus (strain ATCC 43144 / JCM 5346 / CDC 1723-81): 20 reactions and 42 genes.
The model assigns no subsystems; reactions are grouped by the KEGG pathway of their KEGG reaction, so a group may be only a fragment of its pathway. Arrows are two-way because the pipeline did not curate directions.

1. ATP:L-aspartate 4-phosphotransferase, EC 2.7.2.4
   ATP + L-aspartate(1-) <-> 4-phosphonato-L-aspartic acid(2-) + ADP  (intracellular)
   Genes: SGPB_0284 or MetaCyc_GJYA_334_MONOMER

2. L-Aspartate-4-semialdehyde:NADP+ oxidoreductase (phosphorylating), EC 1.2.1.11
   H(+) + 4-phosphonato-L-aspartic acid(2-) + NADPH <-> L-aspartate 4-semialdehyde + NADP(+) + phosphate  (intracellular)
   Genes: SGPB_0970 or MetaCyc_GJYA_1037_MONOMER

3. L-Homoserine:NAD+ oxidoreductase, EC 1.1.1.3
   H(+) + NADH(2-) + L-aspartate 4-semialdehyde <-> L-homoserine zwitterion + NAD(+)  (intracellular)
   Genes: SGPB_1093

4. ATP:L-homoserine O-phosphotransferase, EC 2.7.1.39
   H(+) + O-phosphonato-L-homoserine(2-) + ADP <-> ATP + L-homoserine zwitterion  (intracellular)
   Genes: SGPB_1092 or MetaCyc_GJYA_1159_MONOMER

5. L-homoserine:NADP+ oxidoreductase, EC 1.1.1.3
   H(+) + L-aspartate 4-semialdehyde + NADPH <-> L-homoserine zwitterion + NADP(+)  (intracellular)
   Genes: SGPB_1093 or MetaCyc_GJYA_1160_MONOMER

6. 3-Phospho-D-glycerate:NAD+ 2-oxidoreductase, EC 1.1.1.95
   H(+) + NADH(2-) + 3-phospho-hydroxypyruvate <-> 3-phospho-D-glycerate + NAD(+)  (intracellular)
   Genes: SGPB_1554 or MetaCyc_GJYA_1624_MONOMER

7. 2-Phospho-D-glycerate 2,3-phosphomutase, EC 5.4.2.1, 5.4.2.4
   3-phospho-D-glycerate <-> 2-phospho-D-glycerate  (intracellular)
   Genes: SGPB_0232 or SGPB_0513 or SGPB_0865 or SGPB_0866 or SGPB_0867 or SGPB_1415 or MetaCyc_GJYA_932_MONOMER or MetaCyc_GJYA_933_MONOMER or MetaCyc_GJYA_934_MONOMER or MetaCyc_GJYA_275_MONOMER or MetaCyc_GJYA_576_MONOMER or MetaCyc_GJYA_1485_MONOMER

8. ATP:(R)-glycerate 3-phosphotransferase, EC 2.7.1.31
   H(+) + 3-phospho-D-glycerate + ADP <-> D-glycerate + ATP  (intracellular)
   Genes: SGPB_1359 or MetaCyc_GJYA_1429_MONOMER

9. dihydrolipoylprotein:NAD+ oxidoreductase, EC 1.8.1.4
   H(+) + NADH(2-) + lipoylprotein <-> dihydrolipoylprotein + NAD(+)  (intracellular)
   Genes: SGPB_0744

10. S-aminomethyldihydrolipoylprotein:(6S)-tetrahydrofolate aminomethyltransferase (ammonia-forming), EC 2.1.2.10
   NH4(+) + dihydrolipoylprotein + (6R)-5,10-methylenetetrahydrofolate <-> (6S)-5,6,7,8-tetrahydrofolate + S(8)-aminomethyldihydrolipoylprotein  (intracellular)
   Genes: SGPB_0900

11. 5,10-Methylenetetrahydrofolate:glycine hydroxymethyltransferase, EC 2.1.2.1
   (6R)-5,10-methylenetetrahydrofolate + H2O + glycine <-> L-serine + (6S)-5,6,7,8-tetrahydrofolate  (intracellular)
   Genes: SGPB_0900 or MetaCyc_GJYA_967_MONOMER

12. O-phospho-L-serine phosphohydrolase, EC 3.1.3.2, 3.1.3.26, 3.1.3.3, 3.1.3.8
   H2O + O-phospho-L-serine <-> L-serine + phosphate  (intracellular)
   Genes: SGPB_1369 or MetaCyc_GJYA_1438_MONOMER

13. L-serine ammonia-lyase, EC 4.2.1.13, 4.3.1.15, 4.3.1.17, 4.3.1.19
   NH4(+) + pyruvate <-> L-serine  (intracellular)
   Genes: SGPB_1999 or SGPB_2000 or SGPB_0260 or MetaCyc_GJYA_2072_MONOMER or MetaCyc_GJYA_2073_MONOMER

14. L-Serine:glyoxylate aminotransferase, EC 2.6.1.45
   L-serine + glyoxylate <-> glycine + 3-hydroxypyruvate  (intracellular)
   Genes: SGPB_0900

15. L-threonine:NAD+ oxidoreductase, EC 1.1.1.103
   2 H(+) + NADH(2-) + L-2-amino-3-oxobutanoate <-> L-threonine zwitterion + NAD(+)  (intracellular)
   Genes: MetaCyc_GJYA_1834_MONOMER

16. L-threonine ammonia-lyase (2-oxobutanoate-forming), EC 4.3.1.19
   NH4(+) + 2-oxobutanoate <-> L-threonine zwitterion  (intracellular)
   Genes: SGPB_0260 or MetaCyc_GJYA_305_MONOMER

17. O-phospho-L-homoserine phosphate-lyase (adding water;L-threonine-forming), EC 4.2.3.1, 4.2.99.2
   O-phosphonato-L-homoserine(2-) + H2O <-> L-threonine zwitterion + phosphate  (intracellular)
   Genes: SGPB_0043 or MetaCyc_GJYA_64_MONOMER

18. 3-Phosphoserine:2-oxoglutarate aminotransferase, EC 2.6.1.52
   2-oxoglutarate + O-phospho-L-serine <-> 3-phospho-hydroxypyruvate + L-glutamate  (intracellular)
   Genes: SGPB_1556 or MetaCyc_GJYA_1626_MONOMER

19. Trimethylaminoacetate:L-homosysteine S-methyltransferase, EC 2.1.1.5
   homocysteine zwitterion + betaine <-> N,N-dimethylglycine zwitterion + L-methionine zwitterion  (intracellular)
   Genes: SGPB_1218 or SGPB_1219

20. aminoacetone:oxygen oxidoreductase(deaminating), EC 1.4.3.21, 1.4.3.4
   NH4(+) + hydrogen peroxide + methylglyoxal <-> ammonioacetone + H2O + dioxygen  (intracellular)

Subsystem: Glycine, serine and threonine metabolism